A KEGG organism pathway
Organism: Chryseobacterium sp. JV274 (Prokaryotes > Bacteria > Bacteroidota > Chryseobacterium)
Genes are placed on KEGG's reference pathway by orthology. The organism may not use every step.

Reactions:
- Cholesterol => Cholest-4-en-3-one. Cholesterol + Oxygen <=> Cholest-4-en-3-one + Hydrogen peroxide (R01459, EC 1.1.3.6). Catalysed by cholesterol oxidase: choA (CHRYMOREF3P_3730).
- 3-[(3aS,4S,5R,7aS)-5-Hydroxy-7a-methyl-1-oxooctahydro-1H-inden-4-yl]-3-oxopropanoyl-CoA => Acetyl-CoA + (3aS,4S,5R,7aS)-5-Hydroxy-7a-methyl-1-oxooctahydro-1H-indene-4-carboxyl-CoA. 3-[(3aS,4S,5R,7aS)-5-Hydroxy-7a-methyl-1-oxooctahydro-1H-inden-4-yl]-3-oxopropanoyl-CoA + CoA <=> (3aS,4S,5R,7aS)-5-Hydroxy-7a-methyl-1-oxooctahydro-1H-indene-4-carboxyl-CoA + Acetyl-CoA (R13479, EC 2.3.1.16). Catalysed by acetyl-CoA acyltransferase: fadA (CHRYMOREF3P_0265).
- 9-Carboxy-6-methyl-3,7-dioxononanoyl-CoA => Acetyl-CoA + 7-Carboxy-4-methyl-5-oxoheptanoyl-CoA. 9-Carboxy-6-methyl-3,7-dioxononanoyl-CoA + CoA <=> 7-Carboxy-4-methyl-5-oxoheptanoyl-CoA + Acetyl-CoA (R13483, EC 2.3.1.16). Catalysed by acetyl-CoA acyltransferase: fadA.
- 3,24-Dioxocholest-4-en-26-oyl-CoA => Propanoyl-CoA + 3-Oxochol-4-en-24-oyl-CoA. 3,24-Dioxocholest-4-en-26-oyl-CoA + CoA <=> 3-Oxochol-4-en-24-oyl-CoA + Propanoyl-CoA (R13467, EC 2.3.1.16). Catalysed by acetyl-CoA acyltransferase: fadA.
- 3,22-Dioxochol-4-en-24-oyl-CoA => Acetyl-CoA + 3-Oxopregnene-20-carboxyl-CoA. 3,22-Dioxochol-4-en-24-oyl-CoA + CoA <=> 3-Oxopregnene-20-carboxyl-CoA + Acetyl-CoA (R13471, EC 2.3.1.16). Catalysed by acetyl-CoA acyltransferase: fadA.

Name of this pathway: Steroid degradation - Chryseobacterium sp. JV274
KEGG pathway chrj00984
Class: Metabolism > Xenobiotics biodegradation and metabolism
